A KEGG organism pathway
Organism: Neisseria sp. KEM232 (Prokaryotes > Bacteria > Betaproteobacteria > Neisseria)
Derived from the reference map by orthology, which does not show that the pathway is active here.

[Reactions]
* Hydrogen sulfide => L-Cysteine. O-Acetyl-L-serine + Hydrogen sulfide <=> L-Cysteine + Acetate (R00897, EC 2.5.1.47). Catalysed by cysteine synthase: cysK (CGZ77_07340).

Name of this pathway: Sulfur cycle - Neisseria sp. KEM232
KEGG pathway nek01320
Class: Pathway map

[Modules complete in this genome]
* Cysteine biosynthesis, serine => cysteine (M00021)
